model_rhoda_gf2 (baliga-lab/3H11_R12_SynCom): Starch and sucrose metabolism
Organism: an organism or community that the file does not name
7 reactions and 9 genes.
The model file names no subsystems; reactions are grouped by the subsystem or pathway that their identifiers have in BiGG, VMH, KEGG or MetaCyc, so a group may be only a fragment of its pathway.

reaction | equation | compartment | EC | gene rule | PMID
rxn01966_c0: alpha,alpha-Trehalose:orthophosphate beta-D-glucosyltransferase | Phosphate + TRHL <=> D-Glucose + beta-D-Glucose 1-phosphate | cytosol | 2.4.1.64 | (FW510-R12_contig_1_1001 or FW510-R12_contig_1_1004) and (FW510-R12_contig_1_1001 or FW510-R12_contig_1_1004) | -
rxn01132_c0: Maltose:phosphate 1-beta-D-glucosyltransferase | Phosphate + Maltose <=> D-Glucose + beta-D-Glucose 1-phosphate | cytosol | 2.4.1.8 | (FW510-R12_contig_1_1001 or FW510-R12_contig_1_1004) and (FW510-R12_contig_1_1001 or FW510-R12_contig_1_1004) | -
rxn05746_c0: Maltodextrin glucosidase (maltotriose) | H2O + Amylotriose <=> D-Glucose + Maltose | cytosol | 2.4.1.8, 3.2.1.20 | FW510-R12_contig_1_3047 or FW510-R12_contig_1_3042 | -
rxn00007_c0: alpha,alpha-Trehalose glucohydrolase | H2O + TRHL <=> 2 D-Glucose | cytosol | 3.2.1.28 | FW510-R12_contig_1_3451 or FW510-R12_contig_1_3451 | -
rxn00022_c0: maltose glucohydrolase | H2O + Maltose => 2 D-Glucose | cytosol | 3.2.1.20 | FW510-R12_contig_1_3047 or FW510-R12_contig_1_3042 | -
rxn01007_c0: UDP-D-glucuronate carboxy-lyase (UDP-D-xylose-forming) | H+ + UDPglucuronate => CO2 + UDP-xylose | cytosol | 4.1.1.35 | FW510-R12_contig_1_578 | -
rxn00222_c0: cellobiose glucohydrolase | H2O + CELB => 2 D-Glucose | cytosol | 3.2.1.21, 3.2.1.74 | FW510-R12_contig_1_1898 or FW510-R12_contig_1_490 or FW510-R12_contig_1_173 | -